Cysteine and methionine metabolism in Rhizobium fredii (strain HH103)
Subsystem of Path2Models BMID000000141932, a genome-scale metabolic model of Rhizobium fredii (strain HH103). It holds 31 reactions and 29 genes.
The model assigns no subsystems; reactions are grouped by the KEGG pathway of their KEGG reaction, so a group may be only a fragment of its pathway. Arrows are two-way because the pipeline did not curate directions.

reaction | equation | compartment | EC | gene rule | PMID
L-serine hydro-lyase (adding homocysteine; L-cystathionine-forming) | H2O + L-cystathionine dizwitterion <-> homocysteine zwitterion + L-serine | intracellular | 4.2.1.22 | SFHH103_04319 | -
O4-succinyl-L-homoserine:hydrogen sulfide S-(3-amino-3-carboxypropyl)transferase | O-succinyl-L-homoserinate(1-) + hydrogen sulfide <-> homocysteine zwitterion + succinate(2-) | intracellular | 2.5.1.-, 2.5.1.48, 4.2.99.9 | SFHH103_00177 | -
5-Methyltetrahydrofolate:L-homocysteine S-methyltransferase | L-methionine zwitterion + (6S)-5,6,7,8-tetrahydrofolate <-> homocysteine zwitterion + 5-methyltetrahydrofolate(2-) | intracellular | 2.1.1.13, 2.1.1.14 | SFHH103_01761 or SFHH103_01774 or SFHH103_03080 | -
L-cystathionine L-homocysteine-lyase (deaminating; pyruvate-forming) | H2O + L-cystathionine dizwitterion <-> homocysteine zwitterion + NH4(+) + pyruvate | intracellular | 4.4.1.8 | SFHH103_01202 | -
S-Adenosyl-L-homocysteine hydrolase | S-adenosyl-L-homocysteine + H2O <-> homocysteine zwitterion + adenosine | intracellular | 3.3.1.1 | SFHH103_03537 | -
O-acetyl-L-homoserine:hydrogen sulfide S-(3-amino-3-carboxypropyl)transferase | O-acetyl-L-homoserine zwitterion + hydrogen sulfide <-> homocysteine zwitterion + acetate | intracellular | 2.5.1.49, 4.2.99.10, 4.2.99.8 | SFHH103_00967 | -
O3-acetyl-L-serine:hydrogen-sulfide 2-amino-2-carboxyethyltransferase | acetate + L-cysteine zwitterion <-> O-acetyl-L-serine zwitterion + hydrogen sulfide | intracellular | 2.5.1.47, 2.5.1.49, 2.5.1.65, 4.2.99.8 | SFHH103_01390 or SFHH103_03935 | -
acetyl-CoA:L-serine O-acetyltransferase | CoA + O-acetyl-L-serine zwitterion <-> acetyl-CoA(4-) + L-serine | intracellular | 2.3.1.30 | SFHH103_01206 or SFHH103_02933 | -
L-Serine hydro-lyase | 2-aminoacrylic acid + H2O <-> L-serine | intracellular | 4.3.1.17 | SFHH103_01129 | -
L-Cysteine hydrogen-sulfide-lyase (deaminating; pyruvate-forming) | H2O + L-cysteine zwitterion <-> H(+) + NH4(+) + pyruvate + hydrogen sulfide | intracellular | 4.1.99.1, 4.4.1.1, 4.4.1.8 | SFHH103_01202 | -
L-methionine methanethiol-lyase (deaminating;2-oxobutanoate-forming) | H2O + L-methionine zwitterion <-> NH4(+) + 2-oxobutanoate + methanethiol | intracellular | 4.4.1.11 | SFHH103_02084 or SFHH103_06399 | -
L-Cystine L-Cysteine-lyase (deaminating) | H2O + L-cystine zwitterion <-> NH4(+) + pyruvate + 3-disulfanyl-L-alanine zwitterion | intracellular | 4.4.1.1, 4.4.1.8 | SFHH103_01202 | -
L-Methionine:oxygen oxidoreductase (deaminating) | H2O + dioxygen + L-methionine zwitterion <-> NH4(+) + hydrogen peroxide + 4-methylthio-2-oxobutanoate | intracellular | 1.4.3.2 | SFHH103_03882 | -
R07396 | 4-methylthio-2-oxobutanoate + L-glutamate <-> 2-oxoglutarate + L-methionine zwitterion | intracellular | 2.6.1.2, 2.6.1.42, 2.6.1.5, 2.6.1.57, 2.6.1.6, 2.6.1.73 | SFHH103_03882 | -
L-cysteate:2-oxoglutarate aminotransferase | 2-oxoglutarate + L-cysteate(1-) <-> 3-sulfonatopyruvate(2-) + L-glutamate | intracellular | 2.6.1.1 | SFHH103_02137 or SFHH103_02504 or SFHH103_03442 or SFHH103_03607 or SFHH103_06781 | -
3-sulfino-L-alanine:2-oxoglutarate aminotransferase | 2-oxoglutarate + 3-sulfino-L-alanine <-> 3-sulfinyl-pyruvate + L-glutamate | intracellular | 2.6.1.-, 2.6.1.1 | SFHH103_02137 or SFHH103_02504 or SFHH103_03442 or SFHH103_03607 or SFHH103_06781 | -
L-Cysteine:2-oxoglutarate aminotransferase | 2-oxoglutarate + L-cysteine zwitterion <-> 3-mercaptopyruvate + L-glutamate | intracellular | 2.6.1.1, 2.6.1.3 | SFHH103_02137 or SFHH103_02504 or SFHH103_03442 or SFHH103_03607 or SFHH103_06781 | -
3-Mercaptopyruvate:cyanide sulfurtransferase | pyruvate + trioxidosulfanidosulfate(1-) <-> 3-mercaptopyruvate + HSO(3)(-) | intracellular | 2.8.1.2 | SFHH103_01388 | -
L-cysteine:2-oxoglutarate aminotransferase | 2-oxoglutarate + L-cysteine zwitterion <-> 3-mercaptopyruvate + glutamate(1-) | intracellular | 2.6.1.1 | SFHH103_02137 or SFHH103_02504 or SFHH103_03442 or SFHH103_03607 or SFHH103_06781 | -
O-acetyl-L-homoserine acetate-lyase (L-homocysteine forming) | H(+) + thioredoxin + trioxidosulfanidosulfate(1-) + O-acetyl-L-homoserine zwitterion <-> homocysteine zwitterion + thioredoxin disulfide + acetate + HSO(3)(-) | intracellular | 2.5.1.49 | SFHH103_00967 | -
S-Adenosyl-L-methionine:L-homocysteine S-methyltransferase | H(+) + S-adenosyl-L-homocysteine + L-methionine zwitterion <-> homocysteine zwitterion + S-adenosyl-L-methionine | intracellular | 2.1.1.-, 2.1.1.10 | SFHH103_01761 or SFHH103_01774 or SFHH103_03080 | -
ATP:L-methionine S-adenosyltransferase | H2O + ATP + L-methionine zwitterion <-> diphosphate(3-) + S-adenosyl-L-methionine + phosphate | intracellular | 2.5.1.6 | SFHH103_00047 | -
Trimethylaminoacetate:L-homosysteine S-methyltransferase | homocysteine zwitterion + betaine <-> N,N-dimethylglycine zwitterion + L-methionine zwitterion | intracellular | 2.1.1.5 | SFHH103_01761 or SFHH103_01774 or SFHH103_03080 | -
5-Methyltetrahydropteroyltri-L-glutamate:L-homocysteine S-methyltransferase | homocysteine zwitterion + 5-methyltetrahydropteroyltri-L-glutamate(4-) <-> tetrahydropteroyltri-L-glutamate(4-) + L-methionine zwitterion | intracellular | 2.1.1.14 | SFHH103_01761 or SFHH103_01774 or SFHH103_03080 | -
ATP:L-aspartate 4-phosphotransferase | ATP + L-aspartate(1-) <-> 4-phosphonato-L-aspartic acid(2-) + ADP | intracellular | 2.7.2.4 | SFHH103_02584 | -
L-Aspartate-4-semialdehyde:NADP+ oxidoreductase (phosphorylating) | H(+) + 4-phosphonato-L-aspartic acid(2-) + NADPH <-> L-aspartate 4-semialdehyde + NADP(+) + phosphate | intracellular | 1.2.1.11 | SFHH103_03469 | -
L-Homoserine:NAD+ oxidoreductase | H(+) + NADH(2-) + L-aspartate 4-semialdehyde <-> L-homoserine zwitterion + NAD(+) | intracellular | 1.1.1.3 | SFHH103_01301 or SFHH103_06563 | -
L-homoserine:NADP+ oxidoreductase | H(+) + L-aspartate 4-semialdehyde + NADPH <-> L-homoserine zwitterion + NADP(+) | intracellular | 1.1.1.3 | SFHH103_01301 or SFHH103_06563 | -
Succinyl-CoA:L-homoserine O-succinyltransferase | CoA + O-succinyl-L-homoserinate(1-) <-> L-homoserine zwitterion + succinyl-CoA(5-) | intracellular | 2.3.1.46 | SFHH103_03191 | -
Methylthioadenosine methylthioribohydrolase | adenine + 5-S-methyl-5-thio-alpha-D-ribofuranose <-> 5'-S-methyl-5'-thioadenosine + H2O | intracellular | 3.2.2.16, 3.2.2.9 | SFHH103_03886 | -
S-Adenosyl-L-homocysteine homocysteinylribohydrolase | adenine + S-(5-deoxy-D-ribos-5-yl)-L-homocysteine zwitterion <-> S-adenosyl-L-homocysteine + H2O | intracellular | 3.2.2.9 | SFHH103_03886 | -

Genes: SFHH103_04319, SFHH103_02584, SFHH103_03469, SFHH103_01301, SFHH103_06563, SFHH103_00177, SFHH103_03882, SFHH103_03886, SFHH103_01761, SFHH103_01774, SFHH103_03080, SFHH103_01202, SFHH103_00047, SFHH103_03537, SFHH103_02084, SFHH103_06399, SFHH103_01390, SFHH103_03935, SFHH103_01206, SFHH103_02933, SFHH103_01129, SFHH103_02137, SFHH103_02504, SFHH103_03442, SFHH103_03607, SFHH103_06781, SFHH103_01388, SFHH103_03191, SFHH103_00967